bja00860 in an organism or community that the file does not name
Subsystem of allWorkspace (diCenzo-Lab/011_2023_Soybean_FBA), a genome-scale metabolic model of an organism or community that the file does not name. It holds 8 reactions and 7 genes.
The model file names no subsystems; reactions are grouped by the subsystem or pathway that their identifiers have in BiGG, VMH, KEGG or MetaCyc, so a group may be only a fragment of its pathway.

- Bacteroid_gly + Bacteroid_h + Bacteroid_succoa → Bacteroid_5aop + Bacteroid_co2 + Bacteroid_coa in the cytosol. Bacteroid_ALASm, encoded by Bacteroid_bll1200.
- 2 Bacteroid_5aop → 2 Bacteroid_h2o + Bacteroid_h + Bacteroid_ppbng in the cytosol. Bacteroid_PPBNGS, encoded by Bacteroid_blr5037.
- Bacteroid_cpppg3 + 2 Bacteroid_h + Bacteroid_o2 → 2 Bacteroid_co2 + 2 Bacteroid_h2o + Bacteroid_pppg9 in the cytosol. Bacteroid_CPPPGO, encoded by Bacteroid_bll2481.
- Bacteroid_h2o + 4 Bacteroid_ppbng → Bacteroid_hmbil + 4 Bacteroid_nh3 in the cytosol. Bacteroid_HMBS, encoded by Bacteroid_blr2398.
- Bacteroid_hmbil → Bacteroid_h2o + Bacteroid_uppg3 in the cytosol. Bacteroid_UPP3S, encoded by Bacteroid_bll0566.
- 4 Bacteroid_h + Bacteroid_uppg3 → 4 Bacteroid_co2 + Bacteroid_cpppg3 in the cytosol. Bacteroid_UPPDC1, encoded by Bacteroid_bll2399.
- 3 Bacteroid_o2 + Bacteroid_pppg9 → 3 Bacteroid_h2o2 + Bacteroid_ppp9 in the cytosol. Bacteroid_PPPGO, no gene assigned.
- Bacteroid_fe2 + Bacteroid_ppp9 → 2 Bacteroid_h + Bacteroid_pheme in the cytosol. Bacteroid_FCLT, encoded by Bacteroid_bll7752.

Genes: Bacteroid_bll1200, Bacteroid_bll2481, Bacteroid_bll7752, Bacteroid_blr2398, Bacteroid_blr5037, Bacteroid_bll0566, Bacteroid_bll2399